1218173.9 (emmamglass/ProbioticsAndWomensHealth): Xylene degradation
Organism: Alkalihalobacillus alcalophilus ATCC 27647 = CGMCC 1.3604
7 reactions and 3 genes.
The model file names no subsystems; reactions are grouped by the subsystem or pathway that their identifiers have in BiGG, VMH, KEGG or MetaCyc, so a group may be only a fragment of its pathway.
The model names genes by KEGG entries, such as bpf:BpOF4_07175. These are probably homologs, not this organism's own genes.

reaction | equation | compartment | EC | gene rule | PMID
2-Hydroxy-5-Methyl-Cis,Cis-Muconate 2-Oxo-5-Methyl-Cis-Muconate Isomerase | 2-Hydroxy-5-methyl-cis,cis-muconate <=> 2-Oxo-5-methyl-cis-muconate | cytosol | 5.3.2.- | bpf:BpOF4_07175 | -
rxn03603 | Toluate + NADPH + O2 + H+ => 4-Methylcyclohexa-3,5-diene-1,2-cis-diol-1-carboxylic acid + NADP | cytosol | 1.14.12.- | bcoh:BC6307_06760 | -
rxn03728 | o-Toluate + NADH + O2 + H+ => 1,2-Dihydroxy-6-methylcyclohexa-3,5-dienecarboxylate + NAD | cytosol | 1.14.12.- | bcoh:BC6307_06760 | -
benzoate 1,2-dioxygenase | NADH + O2 + H+ + Toluate => 4-Methylcyclohexa-3,5-diene-1,2-cis-diol-1-carboxylic acid + NAD | cytosol | 1.14.12.- | bcoh:BC6307_06760 | -
benzoate 1,2-dioxygenase | m-toluate + NADH + O2 + H+ => 1,2-Dihydroxy-3-methylcyclohexa-3,5-dienecarboxylate + NAD | cytosol | 1.14.12.- | bcoh:BC6307_06760 | -
4-Methylcatechol:oxygen 2,3-oxidoreductase(decyclizing) | 4-Methylcatechol + O2 => 2-Hydroxy-5-methyl-cis,cis-muconic semialdehyde + H+ | cytosol | 1.13.11.2 | bpf:BpOF4_17485 | -
3-Methylcatechol:oxygen 2,3-oxidoreductase(decyclizing) | 3-Methylcatechol + O2 => 2-Hydroxy-6-oxo-hept-2,4-dienoate + H+ | cytosol | 1.13.11.2 | bpf:BpOF4_17485 | -

Genes: bpf:BpOF4_07175, bcoh:BC6307_06760, bpf:BpOF4_17485